model_glucose_galactose (bioasp/seed2lp): Glycine and Serine Metabolism
Organism: Escherichia coli str. K-12 substr. MG1655
14 reactions and 15 genes.
The model file names no subsystems; reactions are grouped by the subsystem or pathway that their identifiers have in BiGG, VMH, KEGG or MetaCyc, so a group may be only a fragment of its pathway.

1. D-serine dehydrogenase (DSERDHr)
   Nicotinamide adenine dinucleotide phosphate + D-Serine ⇌ 2-Aminomalonate semialdehyde + H+ + Nicotinamide adenine dinucleotide phosphate - reduced  (cytosol)
   Genes: ydfG [b1539]

2. L-serine dehydrogenase (LSERDHr), EC 1.1.1.276
   Nicotinamide adenine dinucleotide phosphate + L-Serine ⇌ 2-Aminomalonate semialdehyde + H+ + Nicotinamide adenine dinucleotide phosphate - reduced  (cytosol)
   Genes: ydfG [b1539]

3. Glycerate kinase (GLYCK2), EC 2.7.1.31, 2.7.1.165
   ATP + (R)-Glycerate → D-Glycerate 2-phosphate + ADP + H+  (cytosol)
   Genes: garK [b3124]

4. N-methyltryptophan oxidase (MTRPOX), EC 1.5.3.2
   N-Methyltryptophan + H2O + O2 → Formaldehyde + Hydrogen peroxide + L-Tryptophan  (cytosol)
   Genes: solA [b1059]

5. Phosphoglycerate dehydrogenase (PGCD), EC 1.1.1.95
   3-Phospho-D-glycerate + Nicotinamide adenine dinucleotide → 3-Phosphohydroxypyruvate + H+ + Nicotinamide adenine dinucleotide - reduced  (cytosol)
   Genes: serA [b2913]

6. Phosphoserine transaminase (PSERT), EC 2.6.1.52
   3-Phosphohydroxypyruvate + L-Glutamate → 2-Oxoglutarate + O-Phospho-L-serine  (cytosol)
   Genes: serC [b0907]

7. Phosphoserine phosphatase (L-serine) (PSP_L), EC 3.1.3.3
   H2O + O-Phospho-L-serine → Phosphate + L-Serine  (cytosol)
   Genes: serB [b4388]

8. Glycine hydroxymethyltransferase, reversible (GHMT2r), EC 2.1.2.1
   L-Serine + 5,6,7,8-Tetrahydrofolate ⇌ Glycine + H2O + 5,10-Methylenetetrahydrofolate  (cytosol)
   Genes: glyA [b2551]

9. Glycine C-acetyltransferase (GLYAT), EC 2.3.1.29, 2.3.1.37
   Acetyl-CoA + Glycine ⇌ L-2-Amino-3-oxobutanoate + Coenzyme A  (cytosol)
   Genes: kbl [b3617]

10. L-serine deaminase (SERD_L), EC 4.3.1.15, 4.3.1.19, 4.3.1.17
   L-Serine → Ammonium + Pyruvate  (cytosol)
   Genes: tdcG [b4471] or sdaA [b1814] or sdaB [b2797] or tnaA [b3708]

11. Sarcosine oxidase (SARCOX), EC 1.5.3.1
   H2O + O2 + Sarcosine → Formaldehyde + Glycine + Hydrogen peroxide  (cytosol)
   Genes: solA [b1059]

12. Phospho-L-serine phosphatase (periplasmic) (PSP_Lpp), EC 3.1.3.3
   H2O + O-Phospho-L-serine → Phosphate + L-Serine  (periplasm)
   Genes: aphA [b4055]

13. D-serine deaminase (SERD_D), EC 4.3.1.18
   D-Serine → Ammonium + Pyruvate  (cytosol)
   Genes: dsdA [b2366]

14. L-threonine dehydrogenase (THRD), EC 1.1.1.103
   Nicotinamide adenine dinucleotide + L-Threonine → L-2-Amino-3-oxobutanoate + H+ + Nicotinamide adenine dinucleotide - reduced  (cytosol)
   Genes: tdh [b3616]

Genes: ydfG, glyA, kbl, garK, solA, serA, serC, serB, aphA, dsdA, tdcG, sdaA, sdaB, tnaA, tdh